Organism: Saccharomyces cerevisiae
Category: Metabolite Pathway / Metabolic

Description:
The biosynthesis of cardiolipin (CL) begins in the endoplasmic reticulum. Glycerone phosphate interacts with an NADPH resulting in the release of NADP and glycerol 3-phosphate. Glycerol 3-phosphate reacts with glycerol-3-phosphate O-acyltransferase resulting in the release of 1-acyl-sn-glycerol 3-phosphate (lysophosphatidic acid or LysoPA). The resulting compound reacts with an acyl-CoA via lysophosphatidate acyltransferase, resulting in the release of a phosphatidic acid (PA or 1,2-diacyl-sn-glycerol 3-phosphate). Phosphatidic acid is transported to the mitochondrial outer membrane. Once in, it gets transported into the mitochondrial inner membrane. The phosphatidic acid reacts with cytidine triphosphate through a phosphatidate cytidyltransferase resulting in the release of a CDP-diacylglycerol (CDP-DG). The resulting compound reacts with a glycerol 3-phosphate through a CDP-diacylglycerol-glycerol-3-phosphate 3-phosphatidyltransferase resulting in the release of cytidine monophosphate and phosphatidylglycerophosphate (PGP). PGP reacts with phosphatidylglycerophosphatase GEP4 resulting in the release of phosphatidylglycerol (PG). PG reacts with a CDP-DG through a cardiolipin synthase resulting in the release of CL and cytidine monophosphate. Cardiolipin remodelling begins with the removal of an acyl chain to form 1-monolysocardiolipin (1-MLCL) via the lipase Cld1p. This is followed by the enzyme Taz1p transferring an acyl chain from a phospholipid (e.g. phosphatidylcholine) to reform cardiolipin.

Proteins:
Glycerol-3-phosphate O-acyltransferase 2 (GPT2, P36148); Glycerol-3-phosphate O-acyltransferase 1 (SCT1, P32784); acyl-CoA:lyso-phospholipid acyltransferase (ALE1, Q08548); Probable 1-acyl-sn-glycerol-3-phosphate acyltransferase (SLC1, P33333); Lipase 4 (TGL4, P36165); Lysophosphatidic acid:oleoyl-CoA acyltransferase 1 (LOA1, Q06508); Lipase 5 (TGL5, Q12043); CDP-diacylglycerol--glycerol-3-phosphate 3-phosphatidyltransferase (PGS1, P25578); Phosphatidate cytidylyltransferase, mitochondrial (TAM41, P53230); Phosphatidylglycerophosphatase GEP4, mitochondrial (GEP4, P38812); Protein UPS1, mitochondrial (UPS1, Q05776); Mitochondrial distribution and morphology protein 34 (MDM34, P53083); Phosphatidate cytidylyltransferase (CDS1, P38221); Mitochondrial distribution and morphology protein 35 (MDM35, O60200); Maintenance of mitochondrial morphology protein 1 (MMM1, P41800); Mitochondrial distribution and morphology protein 10 (MDM10, P18409); Mitochondrial distribution and morphology protein 12 (MDM12, Q92328); Cardiolipin synthase (CMP-forming) (CRD1, Q07560); lipase Cldp1 (CENPK1137D_3078, N1P9W4); transacylase Taz1p (CENPK1137D_1833, N1NWI7)

Metabolites:
(2E)-Hexadecenoyl-CoA; 1-MLCL(0:0/10:0/14:0/18:0); 1-palmitoylglycerol 3-phosphate; 2-MLCL(10:0/14:0/18:0/0:0); CDP-DG(10:0/14:0); CDP-DG(18:0/28:1(11Z)); CL(10:0/14:0/18:0/28:1(11Z)); Coenzyme A; Cytidine monophosphate; Cytidine triphosphate; Glycerol 3-phosphate; Glycerone phosphate; Hydrogen Ion; NADP; NADPH; PA(10:0/14:0); PG(16:0/16:0); PGP(16:0/16:0); Palmityl-CoA; Phosphate; Pyrophosphate; Water

Reactions and transport:
1. Hydrogen Ion + Glycerone phosphate + NADPH => NADP + Glycerol 3-phosphate
2. (2E)-Hexadecenoyl-CoA + Glycerol 3-phosphate => Coenzyme A + 1-palmitoylglycerol 3-phosphate; enzyme: Glycerol-3-phosphate O-acyltransferase (GPT2, SCT1)
3. Palmityl-CoA + 1-palmitoylglycerol 3-phosphate => Coenzyme A + PA(10:0/14:0); enzyme: oleoyl-CoA: lysophosphatidate acyltransferase (LOA1, ALE1, TGL4, SLC1, TGL5)
4. Transport: PA(10:0/14:0) [Mitochondrial Outer Membrane] => PA(10:0/14:0) [Inner Membrane]; transporter: Ups1/Mdm35p heterodimer (UPS1, MDM35)
5. Transport: PA(10:0/14:0) [Endoplasmic Reticulum] => PA(10:0/14:0) [Mitochondrial Outer Membrane]; transporter: ERMES COMPLEX (MMM1, MDM12, MDM10, MDM34)
6. PA(10:0/14:0) + Cytidine triphosphate + Hydrogen Ion => CDP-DG(10:0/14:0) + Pyrophosphate; enzyme: Phosphatidate cytidylyltransferase (CDS1, TAM41); EC 2.7.7.41
7. CDP-DG(10:0/14:0) + Glycerol 3-phosphate => Cytidine monophosphate + PGP(16:0/16:0) + Hydrogen Ion; enzyme: CDP-diacylglycerol--glycerol-3-phosphate 3-phosphatidyltransferase (PGS1); EC 2.7.8.5
8. Water + PGP(16:0/16:0) => PG(16:0/16:0) + Phosphate; enzyme: Phosphatidylglycerophosphatase GEP4, mitochondrial (GEP4); EC 3.1.3.27
9. CDP-DG(18:0/28:1(11Z)) + PG(16:0/16:0) => Cytidine monophosphate + Hydrogen Ion + CL(10:0/14:0/18:0/28:1(11Z)); enzyme: Cardiolipin synthase (CMP-forming) (CRD1); EC 2.7.8.41
10. CL(10:0/14:0/18:0/28:1(11Z)) => CL(10:0/14:0/18:0/28:1(11Z)) (the change is not specified)
11. CL(10:0/14:0/18:0/28:1(11Z)) => 1-MLCL(0:0/10:0/14:0/18:0); enzyme: lipase Cldp1 (CENPK1137D_3078)
12. 1-MLCL(0:0/10:0/14:0/18:0) => 2-MLCL(10:0/14:0/18:0/0:0)
13. 2-MLCL(10:0/14:0/18:0/0:0) => 2-MLCL(10:0/14:0/18:0/0:0) (the change is not specified)
14. 2-MLCL(10:0/14:0/18:0/0:0) => CL(10:0/14:0/18:0/28:1(11Z)); enzyme: transacylase Taz1p (CENPK1137D_1833)

References:
PMID 8196651, PMID 7961476, PMID 15210723, PMID 7476212, PMID 8789261, PMID 9169874, PMID 11544256, PMID 8196765, PMID 24374639, PMID 7608137, PMID 1332308, PMID 8972579, PMID 8203164

Pathway: Cardiolipin Biosynthesis CL(10:0/14:0/18:0/28:1(11Z)) (SMP0003349, PW004147)